One subsystem of 525328.13 (emmamglass/bacterialvaginosis_interactions), a genome-scale metabolic model of Lactobacillus iners DSM 13335: 5 reactions and 3 genes.
The model file names no subsystems; reactions are grouped by the subsystem or pathway that their identifiers have in BiGG, VMH, KEGG or MetaCyc, so a group may be only a fragment of its pathway.
Identifiers like aeu:ACEE_02430 are KEGG genes, often of other species, which seem to stand in for this genome's matching genes.

- (R)-S-Lactoylglutathione + H2O ⇌ GSH + D-Lactate + H+ in the cytosol. Glyoxalase Ii (EC 3.1.2.6), encoded by aeu:ACEE_02430 or mtun:MTUNDRAET4_2223.
- H2O + Acetyl-CoA + Glyoxalate → CoA + H+ + L-Malate in the cytosol. Acetyl-Coa:Glyoxylate C-Acetyltransferase (Thioester-Hydrolysing, Carboxymethyl-Forming) (EC 2.3.3.9, 4.1.3.2), no gene assigned.
- L-Malate + NAD ⇌ NADH + CO2 + Pyruvate in the cytosol. (S)-Malate:Nad+ Oxidoreductase (Decarboxylating) (EC 1.1.1.38, 1.1.1.39), no gene assigned.
- NTP + Pyruvate ⇌ NDP + Phosphoenolpyruvate + H+ in the cytosol. NTP:pyruvate O2-phosphotransferase (EC 2.7.1.40), encoded by lga:LGAS_0882.
- L-Lactate ⇌ Formate + Acetaldehyde in the cytosol. (S)-Lactate Acetaldehyde-Lyase (Formate-Forming) (EC 4.1.2.36), no gene assigned.

Subsystem: Pyruvate metabolism